One subsystem of Lactobacillus paracollinoides DSM 15502 = JCM 11969 (Tjmoutinho/Lactobacillus), a genome-scale metabolic model of Secundilactobacillus paracollinoides DSM 15502 = JCM 11969: 4 reactions and 5 genes.
The model file names no subsystems; reactions are grouped by the subsystem or pathway that their identifiers have in BiGG, VMH, KEGG or MetaCyc, so a group may be only a fragment of its pathway.

reaction | equation | compartment | EC | gene rule | PMID
(2R)-O-phospho-3-sulfolactate sulfo-lyase | Phosphoenolpyruvate + Sulfite -> (2R)-Phosphosulfolactate | cytosol | 4.4.1.19 | 1423785_._4_._peg_._2848 | -
D-arabino-hex-3-ulose-6-phosphate isomerase | D-arabino-6-Phospho-hex-3-ulose <-> D-fructose-6-phosphate | cytosol | 5.3.1.27 | 1423785_._4_._peg_._1606 | -
ATP:D-fructose-6-phosphate 1-phosphotransferase | ATP + D-fructose-6-phosphate <-> ADP + H+ + D-fructose-1,6-bisphosphate | cytosol | 2.7.1.11 | 1423785_._4_._peg_._1407 or 1423785_._4_._peg_._2033 | -
D-Fructose-1,6-bisphosphate 1-phosphohydrolase | H2O + D-fructose-1,6-bisphosphate -> Phosphate + D-fructose-6-phosphate | cytosol | 3.1.3.11 | 1423785_._4_._peg_._548 | -

Genes: 1423785_._4_._peg_._1407, 1423785_._4_._peg_._2033, 1423785_._4_._peg_._548, 1423785_._4_._peg_._2848, 1423785_._4_._peg_._1606

Subsystem: Methane metabolism